Ketogluconate Metabolism (SMP0463975)

Organism: Prevotella denticola DSM 20614 = JCM 13449
Category: Metabolite Pathway / Metabolic
Propagated by homology from SMP0002017

Description
The ketogluconate metabolism starts with the degradation of 2,5-didehydro-D-gluconate either through a NADPH dependent 2,5-diketo-D-gluconate reductase resulting in the release of a NADP and 5-dehydro-D-gluconate or through a NADPH dependent 2,5-diketo-D-gluconate reductase protein complex resulting in the release of a NADP and a 2-keto-L-gulonate. The 2-keto-L-gulonate interacts with a NADPH 2-keto-L-gulonate reductase resulting in a NADP and a L-idonate. The L-idonate interacts with a NADP L-idonate 5-dehydrogenase resulting in the release of hydrogen ion, a NADPH and a 5-dehydro-D-gluconate. The 5-dehydro-D-gluconate interacts with a NADPH driven 5-keto-D-gluconate 5-reductase resulting in the release of a NADP and a D-gluconate. The other way to produce D-gluconate is by having 2,5-Didehydro-D-gluconate interacting with a NADPH and hydrogen ion resulting in the release of a NADP and a 2-keto-D-gluconate which then interact with NADPH a 2-keto-D-gluconate reductase resulting in a NADP and a D-gluconate The D-gluconate is phosphorylated by an ATP driven D-gluconate kinase resulting in a ADP, a hydrogen ion and a D-gluconate 6-phosphate. This compound can either join the Entner-Doudoroff pathway or be metabolized by a NADP dependent 6-phosphogluconate dehydrogenase resulting in a NADPH, a carbon dioxide and a D-ribulose 5-phosphate. The Entner-doudoroff pathway is dehydrated by a phosphogluconate dehydratase resulting in a water molecule and a 2-dehydro-3-deoxy-D-gluconate 6-phosphate. This compound then interacts with a 2-keto-3-deoxygluconate 6-phosphate aldolase resulting in a D-glyceraldehyde 3-phosphate and a pyruvic acid. The d-glyceraldehyde 3-phosphate is incorporated into a glycolysis while the pyruvic acid is decarboxylated into acetyl CoA